One subsystem of SRR9275534.asm1 (Gibbons-Lab/2021_microbiome_course_data), a genome-scale metabolic model of an organism or community that the file does not name: 8 reactions and 13 genes.
The model file names no subsystems; reactions are grouped by the subsystem or pathway that their identifiers have in BiGG, VMH, KEGG or MetaCyc, so a group may be only a fragment of its pathway.

- L-Glutamine + H2O -> L-Glutamate + Ammonium in the periplasm. Glutaminase (EC 1.4.1.13, 1.4.7.1, 3.5.1.2, 3.5.1.38, 4.3.3.6, 6.3.4.2, 6.3.5.2, 6.3.5.4, 6.3.5.5), encoded by k141_317_39.
- ATP + L-Glutamate + Ammonium -> ADP + L-Glutamine + H+ + Phosphate in the cytosol. Glutamine synthetase (EC 6.3.1.2), encoded by k141_287_2.
- L-Glutamine + H2O -> L-Glutamate + Ammonium in the cytosol. Glutaminase (EC 1.4.1.13, 1.4.7.1, 3.5.1.2, 3.5.1.38, 4.3.3.6, 6.3.4.2, 6.3.5.2, 6.3.5.4, 6.3.5.5), encoded by k141_205_3 or k141_245_13 or k141_245_27 or k141_328_10 or k141_328_11.
- L-Glutamate + H+ -> 4-Aminobutanoate + CO2 in the cytosol. Glutamate Decarboxylase (EC 4.1.1.15), encoded by k141_205_2 or k141_206_62.
- L-Glutamate + H2O + Nicotinamide adenine dinucleotide <-> 2-Oxoglutarate + H+ + Nicotinamide adenine dinucleotide - reduced + Ammonium in the cytosol. Glutamate dehydrogenase  NAD (EC 1.4.1.2, 1.4.1.3, 1.4.1.4), encoded by k141_190_106.
- L-Glutamate + H2O + Nicotinamide adenine dinucleotide phosphate <-> 2-Oxoglutarate + H+ + Nicotinamide adenine dinucleotide phosphate - reduced + Ammonium in the cytosol. Glutamate dehydrogenase (NADP) (EC 1.4.1.13, 1.4.1.3, 1.4.1.4), encoded by k141_190_106 or (k141_245_13 and k141_328_7).
- 2-Oxoglutarate + L-Glutamine + H+ + Nicotinamide adenine dinucleotide - reduced -> 2 L-Glutamate + Nicotinamide adenine dinucleotide in the cytosol. Glutamate synthase  NADH2 (EC 1.4.1.14), encoded by k141_245_13 or k141_328_7 or k141_83_32 or (k141_328_5 and k141_328_7).
- 2-Oxoglutarate + L-Glutamine + H+ + Nicotinamide adenine dinucleotide phosphate - reduced -> 2 L-Glutamate + Nicotinamide adenine dinucleotide phosphate in the cytosol. Glutamate synthase (NADPH) (EC 1.4.1.13), encoded by k141_245_13 or k141_328_7 or k141_83_32 or (k141_245_13 and k141_328_7) or (k141_328_5 and k141_328_7).

Subsystem: Glutamate metabolism